Metabolic pathways - Rhodococcus sp. RCBS9 (part 3 of 4)
KEGG pathway rhrc01100
Organism: Rhodococcus sp. RCBS9 (Prokaryotes > Bacteria > Actinomycetota > Rhodococcus)
Derived from the reference map by orthology, which does not show that the pathway is active here.
Only part of this genome's gene assignments is listed here.

Further reactions
* (25R)-3alpha,7alpha-Dihydroxy-5beta-cholestanoyl-CoA <=> (25S)-3alpha,7alpha-Dihydroxy-5beta-cholestanoyl-CoA (R08739, EC 5.1.99.4). Catalysed by alpha-methylacyl-CoA racemase: P0M12_11160, P0M12_19510.
* 3-Hydroxypropionyl-CoA <=> Propenoyl-CoA. 3-Hydroxypropionyl-CoA <=> Propenoyl-CoA + H2O (R03045, EC 4.2.1.17). Catalysed by 3-hydroxyacyl-CoA dehydrogenase / enoyl-CoA hydratase / 3-hydroxybutyryl-CoA epimerase: P0M12_14180.
* (R)-Methylmalonyl-CoA <=> Succinyl-CoA (R00833, EC 5.4.99.2). Catalysed by methylmalonyl-CoA mutase: mutA (P0M12_27150), scpA (P0M12_27155).
* Succinate <=> Fumarate. Quinone + Succinate <=> Hydroquinone + Fumarate (R02164, EC 1.3.5.1). Catalysed by succinate dehydrogenase cytochrome b subunit: P0M12_09625; succinate dehydrogenase membrane anchor subunit: P0M12_22570.
* Ultra-long-chain di-unsaturated 3-oxo-fatty acyl-[acyl-carrier protein] <=> Ultra-long-chain di-unsaturated (3R)-3-hydroxyacyl-[acyl-carrier protein]. Ultra-long-chain di-unsaturated (3R)-3-hydroxyacyl-[acyl-carrier protein] + NADP+ <=> Ultra-long-chain di-unsaturated 3-oxo-fatty acyl-[acyl-carrier protein] + NADPH + H+ (R13271, EC 1.1.1.-). Catalysed by meromycolic acid 3-oxoacyl-[acyl-carrier protein] reductase: fabG1.
* Ultra-long-chain di-unsaturated (3R)-3-hydroxyacyl-[acyl-carrier protein] <=> Ultra-long-chain di-unsaturated trans-2-enoyl-[acyl-carrier protein]. Ultra-long-chain di-unsaturated (3R)-3-hydroxyacyl-[acyl-carrier protein] <=> Ultra-long-chain di-unsaturated trans-2-enoyl-[acyl-carrier protein] + H2O (R13272, EC 4.2.1.-). Catalysed by meromycolic acid (3R)-3-hydroxyacyl-[acyl-carrier protein] dehydratase HadB: hadB.
* Ultra-long-chain di-unsaturated trans-2-enoyl-[acyl-carrier protein] <=> Ultra-long-chain di-unsaturated acyl-[acyl-carrier protein]. Ultra-long-chain di-unsaturated acyl-[acyl-carrier protein] + NAD+ <=> Ultra-long-chain di-unsaturated trans-2-enoyl-[acyl-carrier protein] + NADH + H+ (R13273, EC 1.3.1.118). Catalysed by meromycolic acid enoyl-[acyl-carrier protein] reductase: inhA.
* 4-Hydroxy-2-oxopentanoate <=> Pyruvate + Acetaldehyde. Acetaldehyde + Pyruvate <=> 4-Hydroxy-2-oxopentanoate (R00750, EC 4.1.3.39). Catalysed by 4-hydroxy 2-oxovalerate aldolase: dmpG (P0M12_10855), dmpG (P0M12_16315).
* OPC8-CoA <=> trans-2-Enoyl-OPC8-CoA. OPC8-CoA + FAD <=> trans-2-Enoyl-OPC8-CoA + FADH2 (R07888, EC 1.3.3.6). Catalysed by acyl-CoA oxidase: P0M12_20670.
* 3-Oxo-OPC8-CoA <=> OPC6-CoA. OPC6-CoA + Acetyl-CoA <=> CoA + 3-Oxo-OPC8-CoA (R07891, EC 2.3.1.16). Catalysed by acetyl-CoA acyltransferase: P0M12_14275, P0M12_26080.
* OPC6-CoA <=> trans-2-Enoyl-OPC6-CoA. OPC6-CoA + FAD <=> trans-2-Enoyl-OPC6-CoA + FADH2 (R07892, EC 1.3.3.6). Catalysed by acyl-CoA oxidase: P0M12_20670.
* 3-Oxo-OPC6-CoA <=> OPC4-CoA. OPC4-CoA + Acetyl-CoA <=> CoA + 3-Oxo-OPC6-CoA (R07895, EC 2.3.1.16). Catalysed by acetyl-CoA acyltransferase: P0M12_14275, P0M12_26080.
* OPC4-CoA <=> trans-2-Enoyl-OPC4-CoA. OPC4-CoA + FAD <=> trans-2-Enoyl-OPC4-CoA + FADH2 (R07896, EC 1.3.3.6). Catalysed by acyl-CoA oxidase: P0M12_20670.
* 3-Oxo-OPC4-CoA <=> (+)-7-Isojasmonic acid CoA. (+)-7-Isojasmonic acid CoA + Acetyl-CoA <=> CoA + 3-Oxo-OPC4-CoA (R07899, EC 2.3.1.16). Catalysed by acetyl-CoA acyltransferase: P0M12_14275, P0M12_26080.
* Phosphoenolpyruvate <=> Oxaloacetate. Orthophosphate + Oxaloacetate <=> H2O + Phosphoenolpyruvate + CO2 (R00345, EC 4.1.1.31). Catalysed by phosphoenolpyruvate carboxylase: ppc (P0M12_26870).
* Succinate <=> Succinyl-CoA. ATP + Succinate + CoA <=> ADP + Orthophosphate + Succinyl-CoA (R00405, EC 6.2.1.5). Catalysed by succinyl-CoA synthetase alpha subunit: sucD (P0M12_04220); succinyl-CoA synthetase beta subunit: sucC (P0M12_04225).
* Oxaloacetate + Acetyl-CoA <=> Citrate. Citrate + CoA <=> Acetyl-CoA + H2O + Oxaloacetate (R00351, EC 2.3.3.1). Catalysed by citrate synthase: P0M12_05145.
* 2-Oxoglutarate <=> L-Glutamate. L-Glutamate + NADP+ + H2O <=> 2-Oxoglutarate + Ammonia + NADPH + H+ (R00248, EC 1.4.1.4). Catalysed by glutamate dehydrogenase (NADP+): gdhA (P0M12_01265).
* Cobalt-sirohydrochlorin <=> Cobalt-factor III. Cobalt-sirohydrochlorin + S-Adenosyl-L-methionine <=> Cobalt-factor III + S-Adenosyl-L-homocysteine (R05808, EC 2.1.1.151). Catalysed by precorrin-2 C20-methyltransferase / precorrin-3B C17-methyltransferase: cobJ.
* Cobalt-precorrin 4 <=> Cobalt-precorrin 5A. Cobalt-precorrin 4 + S-Adenosyl-L-methionine <=> Cobalt-precorrin 5A + S-Adenosyl-L-homocysteine (R05810, EC 2.1.1.271). Catalysed by precorrin-4/cobalt-precorrin-4 C11-methyltransferase: cobM.
* Cobalt-dihydro-precorrin 6 <=> Cobalt-precorrin 7. Cobalt-dihydro-precorrin 6 + S-Adenosyl-L-methionine <=> Cobalt-precorrin 7 + S-Adenosyl-L-homocysteine + CO2 (R07774, EC 2.1.1.196). Catalysed by precorrin-6B C5,15-methyltransferase / cobalt-precorrin-6B C5,C15-methyltransferase: cbiE.
* Cobalt-precorrin 7 <=> Cobalt-precorrin 8. Cobalt-precorrin 7 + S-Adenosyl-L-methionine <=> Cobalt-precorrin 8 + S-Adenosyl-L-homocysteine (R07775, EC 2.1.1.289). Catalysed by precorrin-6B C5,15-methyltransferase / cobalt-precorrin-6B C5,C15-methyltransferase: cbiE.
* Cobalt-precorrin 8 <=> Cobyrinate (R05814, EC 5.4.99.60). Catalysed by precorrin-8X/cobalt-precorrin-8 methylmutase: P0M12_27425.
* 15-cis-Phytoene <=> all-trans-Phytofluene. 15-cis-Phytoene + Acceptor <=> all-trans-Phytofluene + Reduced acceptor (R09692, EC 1.3.99.28, 1.3.99.29, 1.3.99.31). Catalysed by phytoene desaturase: crtI (P0M12_29345).
* all-trans-Phytofluene <=> all-trans-zeta-Carotene. all-trans-Phytofluene + Acceptor <=> all-trans-zeta-Carotene + Reduced acceptor (R04787, EC 1.3.99.28, 1.3.99.29, 1.3.99.31). Catalysed by phytoene desaturase: crtI.
* all-trans-zeta-Carotene <=> all-trans-Neurosporene. all-trans-zeta-Carotene + Reduced acceptor + Oxygen <=> all-trans-Neurosporene + 2 H2O + Acceptor (R04798, EC 1.3.99.26, 1.3.99.28, 1.3.99.31). Catalysed by phytoene desaturase: crtI.
* all-trans-Neurosporene <=> Lycopene. all-trans-Neurosporene + Reduced acceptor + Oxygen <=> Lycopene + Acceptor + 2 H2O (R04800, EC 1.3.99.26, 1.3.99.31). Catalysed by phytoene desaturase: crtI.
* Dolichyl phosphate D-mannose + [Protein]-L-serine <=> (Man)1 (Ser/Thr)1. Dolichyl phosphate D-mannose + [Protein]-L-serine <=> Dolichyl phosphate + G13027 (R07620, EC 2.4.1.109). Catalysed by dolichyl-phosphate-mannose-protein mannosyltransferase: P0M12_03920.
* 5-Aminopentanoate <=> 5-Oxopentanoate. 5-Aminopentanoate + 2-Oxoglutarate <=> 5-Oxopentanoate + L-Glutamate (R02274, EC 2.6.1.48). Catalysed by 4-aminobutyrate aminotransferase / (S)-3-amino-2-methylpropionate transaminase / 5-aminovalerate transaminase: gabT (P0M12_08550), gabT (P0M12_09790), gabT (P0M12_15200).
* Isochorismate <=> 2-Succinyl-5-enolpyruvyl-6-hydroxy-3-cyclohexene-1-carboxylate. Isochorismate + 2-Oxoglutarate <=> 2-Succinyl-5-enolpyruvyl-6-hydroxy-3-cyclohexene-1-carboxylate + CO2 (R08165, EC 2.2.1.9). Catalysed by 2-succinyl-5-enolpyruvyl-6-hydroxy-3-cyclohexene-1-carboxylate synthase: menD (P0M12_20865).
* 2-Succinylbenzoate <=> 2-Succinylbenzoyl-CoA. ATP + 2-Succinylbenzoate + CoA <=> AMP + Diphosphate + 2-Succinylbenzoyl-CoA (R04030, EC 6.2.1.26). Catalysed by o-succinylbenzoate---CoA ligase: menE (P0M12_20780).
* alpha-D-Glucose 6-phosphate <=> beta-D-Glucose 6-phosphate (R02739, EC 5.3.1.9). Catalysed by glucose-6-phosphate isomerase: pgi.
* L-Glutamate <=> L-Glutamyl-tRNA(Glu). tRNA(Glu) + L-Glutamate + ATP <=> L-Glutamyl-tRNA(Glu) + Diphosphate + AMP (R05578, EC 6.1.1.17). Catalysed by glutamyl-tRNA synthetase: gluQRS (P0M12_14015), gltX (P0M12_24030).
* Uroporphyrinogen III <=> Coproporphyrinogen III. Uroporphyrinogen III <=> Coproporphyrinogen III + 4 CO2 (R03197, EC 4.1.1.37). Catalysed by uroporphyrinogen decarboxylase: hemE (P0M12_26100).
* (2S,4S)-4-Hydroxy-2,3,4,5-tetrahydrodipicolinate <=> 2,3,4,5-Tetrahydrodipicolinate. 2,3,4,5-Tetrahydrodipicolinate + NAD+ + H2O <=> (2S,4S)-4-Hydroxy-2,3,4,5-tetrahydrodipicolinate + NADH + H+ (R04198, EC 1.17.1.8). Catalysed by 4-hydroxy-tetrahydrodipicolinate reductase: dapB (P0M12_25335).
* (2S,4S)-4-Hydroxy-2,3,4,5-tetrahydrodipicolinate <=> 2,3,4,5-Tetrahydrodipicolinate. 2,3,4,5-Tetrahydrodipicolinate + NADP+ + H2O <=> (2S,4S)-4-Hydroxy-2,3,4,5-tetrahydrodipicolinate + NADPH + H+ (R04199, EC 1.17.1.8). Catalysed by 4-hydroxy-tetrahydrodipicolinate reductase: dapB.
* LL-2,6-Diaminoheptanedioate <=> meso-2,6-Diaminoheptanedioate (R02735, EC 5.1.1.7). Catalysed by diaminopimelate epimerase: dapF (P0M12_25710).
* D-Xylulose <=> D-Xylulose 5-phosphate. ATP + D-Xylulose <=> ADP + D-Xylulose 5-phosphate (R01639, EC 2.7.1.17). Catalysed by xylulokinase: xylB (P0M12_04455).
* 2,3,4,5-Tetrahydrodipicolinate <=> N-Succinyl-2-L-amino-6-oxoheptanedioate. Succinyl-CoA + 2,3,4,5-Tetrahydrodipicolinate + H2O <=> CoA + N-Succinyl-2-L-amino-6-oxoheptanedioate (R04365, EC 2.3.1.117). Catalysed by 2,3,4,5-tetrahydropyridine-2,6-dicarboxylate N-succinyltransferase: dapD (P0M12_02925).
* O-Succinyl-L-homoserine <=> L-Cystathionine. O-Succinyl-L-homoserine + L-Cysteine <=> L-Cystathionine + Succinate (R03260, EC 2.5.1.48). Catalysed by cystathionine gamma-synthase: P0M12_03390.
* L-Homoserine <=> O-Phospho-L-homoserine. ATP + L-Homoserine <=> ADP + O-Phospho-L-homoserine (R01771, EC 2.7.1.39). Catalysed by homoserine kinase: thrB (P0M12_01670).
* L-Homocysteine <=> L-Methionine. 5-Methyltetrahydrofolate + L-Homocysteine <=> Tetrahydrofolate + L-Methionine (R00946, EC 2.1.1.13). Catalysed by 5-methyltetrahydrofolate--homocysteine methyltransferase: metH (P0M12_27645).
* L-Homocysteine <=> L-Methionine. 5-Methyltetrahydropteroyltri-L-glutamate + L-Homocysteine <=> Tetrahydropteroyltri-L-glutamate + L-Methionine (R04405, EC 2.1.1.14). Catalysed by 5-methyltetrahydropteroyltriglutamate--homocysteine methyltransferase: metE (P0M12_05655), metE (P0M12_20220).
* trans-2,3-Dihydroxycinnamate <=> 2-Hydroxy-6-ketononatrienedioate. trans-2,3-Dihydroxycinnamate + Oxygen <=> 2-Hydroxy-6-ketononatrienedioate (R06788, EC 1.13.11.16). Catalysed by 2,3-dihydroxyphenylpropionate 1,2-dioxygenase: P0M12_13905.
* 2-Hydroxy-6-ketononatrienedioate <=> 2-Hydroxy-2,4-pentadienoate. 2-Hydroxy-6-ketononatrienedioate + H2O <=> 2-Hydroxy-2,4-pentadienoate + Fumarate (R06789, EC 3.7.1.14). Catalysed by 2-hydroxy-6-oxonona-2,4-dienedioate hydrolase: P0M12_13910.
* p-Tolualdehyde <=> Toluate. p-Tolualdehyde + NADP+ + H2O <=> Toluate + NADPH + H+ (R05289, EC 1.2.1.28). Catalysed by benzaldehyde dehydrogenase (NAD): P0M12_09915.
* 2-Methylbenzaldehyde <=> o-Toluate. 2-Methylbenzaldehyde + NADP+ + H2O <=> o-Toluate + NADPH + H+ (R05663, EC 1.2.1.28). Catalysed by benzaldehyde dehydrogenase (NAD): P0M12_09915.
* 3-Methylbenzaldehyde <=> m-Methylbenzoate. 3-Methylbenzaldehyde + NADP+ + H2O <=> m-Methylbenzoate + NADPH + H+ (R05664, EC 1.2.1.28). Catalysed by benzaldehyde dehydrogenase (NAD): P0M12_09915.
* Phenylacetic acid <=> Phenylacetyl-CoA. ATP + Phenylacetic acid + CoA <=> AMP + Diphosphate + Phenylacetyl-CoA (R02539, EC 6.2.1.30). Catalysed by phenylacetate-CoA ligase: paaF (P0M12_09695).
* Phenylacetyl-CoA <=> 2-(1,2-Epoxy-1,2-dihydrophenyl)acetyl-CoA. Phenylacetyl-CoA + Oxygen + NADPH + H+ <=> 2-(1,2-Epoxy-1,2-dihydrophenyl)acetyl-CoA + H2O + NADP+ (R09838, EC 1.14.13.149). Catalysed by ring-1,2-phenylacetyl-CoA epoxidase subunit PaaA: paaA (P0M12_09720); ring-1,2-phenylacetyl-CoA epoxidase subunit PaaB: paaB (P0M12_09715); ring-1,2-phenylacetyl-CoA epoxidase subunit PaaC: paaC (P0M12_09710); ring-1,2-phenylacetyl-CoA epoxidase subunit PaaD: paaJ (P0M12_09705); ring-1,2-phenylacetyl-CoA epoxidase subunit PaaE: paaK (P0M12_09700).
* 5-Carboxy-2-pentenoyl-CoA <=> (3S)-3-Hydroxyadipyl-CoA. 5-Carboxy-2-pentenoyl-CoA + H2O <=> (3S)-3-Hydroxyadipyl-CoA (R06942, EC 4.2.1.17). Catalysed by 3-hydroxyacyl-CoA dehydrogenase / enoyl-CoA hydratase / 3-hydroxybutyryl-CoA epimerase: P0M12_14180.
* (3S)-3-Hydroxyadipyl-CoA <=> 3-Oxoadipyl-CoA. (3S)-3-Hydroxyadipyl-CoA + NAD+ <=> 3-Oxoadipyl-CoA + NADH + H+ (R06941, EC 1.1.1.35). Catalysed by 3-hydroxyacyl-CoA dehydrogenase / enoyl-CoA hydratase / 3-hydroxybutyryl-CoA epimerase: P0M12_14180.
* 3-Oxoadipyl-CoA <=> Succinyl-CoA. Succinyl-CoA + Acetyl-CoA <=> CoA + 3-Oxoadipyl-CoA (R00829, EC 2.3.1.16). Catalysed by acetyl-CoA acyltransferase: P0M12_14275, P0M12_26080.
* Glycine <=> Iminoglycine. Glycine + Oxygen <=> Iminoglycine + Hydrogen peroxide (R07463, EC 1.4.3.19). Catalysed by glycine oxidase: thiO (P0M12_19755).
* (2S,3R)-3-Hydroxybutane-1,2,3-tricarboxylate <=> Succinate. (2S,3R)-3-Hydroxybutane-1,2,3-tricarboxylate <=> Pyruvate + Succinate (R00409, EC 4.1.3.30). Catalysed by isocitrate/methylisocitrate lyase: aceA (P0M12_20210); methylisocitrate lyase: prpB (P0M12_07060).
* L-Leucine <=> 4-Methyl-2-oxopentanoate. L-Leucine + 2-Oxoglutarate <=> 4-Methyl-2-oxopentanoate + L-Glutamate (R01090, EC 2.6.1.42). Catalysed by branched-chain amino acid aminotransferase: P0M12_29550.
* 4-Methyl-2-oxopentanoate + Thiamin diphosphate <=> 3-Methyl-1-hydroxybutyl-ThPP + CO2 (R07601, EC 1.2.4.4). Catalysed by 2-oxoisovalerate dehydrogenase E1 component subunit alpha: pdhA (P0M12_01975), pdhA (P0M12_11965); 2-oxoisovalerate dehydrogenase E1 component: P0M12_14480.
* 3-Methyl-1-hydroxybutyl-ThPP + Enzyme N6-(lipoyl)lysine <=> [Dihydrolipoyllysine-residue (2-methylpropanoyl)transferase] S-(3-methylbutanoyl)dihydrolipoyllysine + Thiamin diphosphate (R07602, EC 1.2.4.4). Catalysed by 2-oxoisovalerate dehydrogenase E1 component subunit alpha: pdhA; 2-oxoisovalerate dehydrogenase E1 component: P0M12_14480.
* Enzyme N6-(dihydrolipoyl)lysine <=> Enzyme N6-(lipoyl)lysine. Enzyme N6-(dihydrolipoyl)lysine + NAD+ <=> Enzyme N6-(lipoyl)lysine + NADH + H+ (R07618, EC 1.8.1.4). Catalysed by dihydrolipoyl dehydrogenase: lpdA.
* 3-Methylcrotonyl-CoA <=> 3-Methylglutaconyl-CoA. ATP + 3-Methylcrotonyl-CoA + HCO3- <=> ADP + Orthophosphate + 3-Methylglutaconyl-CoA (R04138, EC 6.4.1.4). Catalysed by 3-methylcrotonyl-CoA carboxylase beta subunit: P0M12_18365.
* D-Mannose 6-phosphate <=> D-Mannose 1-phosphate (R01818, EC 5.4.2.8). Catalysed by phosphomannomutase: P0M12_23050.
* 1-Deoxy-D-xylulose 5-phosphate <=> 2-C-Methyl-D-erythritol 4-phosphate. 2-C-Methyl-D-erythritol 4-phosphate + NADP+ <=> 1-Deoxy-D-xylulose 5-phosphate + NADPH + H+ (R05688, EC 1.1.1.267). Catalysed by 1-deoxy-D-xylulose-5-phosphate reductoisomerase: dxr (P0M12_24685).
* 2-C-Methyl-D-erythritol 2,4-cyclodiphosphate <=> 1-Hydroxy-2-methyl-2-butenyl 4-diphosphate. 2-C-Methyl-D-erythritol 2,4-cyclodiphosphate + 2 Reduced ferredoxin <=> 1-Hydroxy-2-methyl-2-butenyl 4-diphosphate + H2O + 2 Oxidized ferredoxin (R08689, EC 1.17.7.1). Catalysed by (E)-4-hydroxy-3-methylbut-2-enyl-diphosphate synthase: ispG (P0M12_24695).
* 2-C-Methyl-D-erythritol 2,4-cyclodiphosphate <=> 1-Hydroxy-2-methyl-2-butenyl 4-diphosphate. 1-Hydroxy-2-methyl-2-butenyl 4-diphosphate + H2O + Oxidized flavodoxin <=> 2-C-Methyl-D-erythritol 2,4-cyclodiphosphate + Reduced flavodoxin (R10859, EC 1.17.7.3). Catalysed by (E)-4-hydroxy-3-methylbut-2-enyl-diphosphate synthase: ispG.
* Pyruvate <=> L-Alanine. L-Alanine + 2-Oxoglutarate <=> Pyruvate + L-Glutamate (R00258, EC 2.6.1.2). Catalysed by alanine-synthesizing transaminase: P0M12_17430.
* (6Z,9Z,12Z,15Z,18Z,21Z)-Tetracosahexaenoyl-CoA => (2E,6Z,9Z,12Z,15Z,18Z,21Z)-Tetracosaheptaenoyl-CoA. (6Z,9Z,12Z,15Z,18Z,21Z)-Tetracosahexaenoyl-CoA + Oxygen <=> (2E,6Z,9Z,12Z,15Z,18Z,21Z)-Tetracosaheptaenoyl-CoA + Hydrogen peroxide (R07934, EC 1.3.3.6). Catalysed by acyl-CoA oxidase: P0M12_20670.
* (6Z,9Z,12Z,15Z,18Z)-Tetracosapentaenoyl-CoA => (2E,6Z,9Z,12Z,15Z,18Z)-Tetracosahexaenoyl-CoA. (6Z,9Z,12Z,15Z,18Z)-Tetracosapentaenoyl-CoA + Oxygen <=> (2E,6Z,9Z,12Z,15Z,18Z)-Tetracosahexaenoyl-CoA + Hydrogen peroxide (R07950, EC 1.3.3.6). Catalysed by acyl-CoA oxidase: P0M12_20670.
* N-Acetyl-L-glutamate <=> N-Acetyl-L-glutamate 5-phosphate. ATP + N-Acetyl-L-glutamate <=> ADP + N-Acetyl-L-glutamate 5-phosphate (R02649, EC 2.7.2.8). Catalysed by acetylglutamate kinase: argB (P0M12_28130).
* N-Acetyl-L-glutamate 5-phosphate <=> N-Acetyl-L-glutamate 5-semialdehyde. N-Acetyl-L-glutamate 5-semialdehyde + Orthophosphate + NADP+ <=> N-Acetyl-L-glutamate 5-phosphate + NADPH + H+ (R03443, EC 1.2.1.38). Catalysed by N-acetyl-gamma-glutamyl-phosphate reductase: argC (P0M12_28140).
* Anthraniloyl-CoA <=> 2-Methylquinolin-4-ol. Anthraniloyl-CoA + 2 Malonyl-CoA <=> 2-Methylquinolin-4-ol + 3 CO2 + 3 CoA (R12049, EC 2.3.1.-). Catalysed by acyl carrier protein: acpM (P0M12_29860).
* Indoleglycerol phosphate <=> Indole. Indoleglycerol phosphate <=> Indole + D-Glyceraldehyde 3-phosphate (R02340, EC 4.2.1.20). Catalysed by tryptophan synthase alpha chain: trpA (P0M12_28425).
* Pantetheine 4'-phosphate <=> Dephospho-CoA. ATP + Pantetheine 4'-phosphate <=> Diphosphate + Dephospho-CoA (R03035, EC 2.7.7.3). Catalysed by pantetheine-phosphate adenylyltransferase: coaD (P0M12_24155).
* Acetyl phosphate <=> Acetyl-CoA. Acetyl-CoA + Orthophosphate <=> CoA + Acetyl phosphate (R00230, EC 2.3.1.8). Catalysed by phosphate acetyltransferase: pta (P0M12_19715).
* 2-Oxo-3-hydroxy-4-phosphobutanoate <=> O-Phospho-4-hydroxy-L-threonine. O-Phospho-4-hydroxy-L-threonine + 2-Oxoglutarate <=> 2-Oxo-3-hydroxy-4-phosphobutanoate + L-Glutamate (R05085, EC 2.6.1.52). Catalysed by phosphoserine aminotransferase: serC.
* Thiamin monophosphate <=> Thiamine. Thiamin monophosphate + H2O <=> Thiamine + Orthophosphate (R02135, EC 3.1.3.1). Catalysed by alkaline phosphatase: phoA.
* N-Carbamoyl-L-aspartate <=> (S)-Dihydroorotate. (S)-Dihydroorotate + H2O <=> N-Carbamoyl-L-aspartate (R01993, EC 3.5.2.3). Catalysed by dihydroorotase: P0M12_26705.
* Orotate + 5-Phospho-alpha-D-ribose 1-diphosphate <=> Orotidine 5'-phosphate. Orotidine 5'-phosphate + Diphosphate <=> Orotate + 5-Phospho-alpha-D-ribose 1-diphosphate (R01870, EC 2.4.2.10). Catalysed by orotate phosphoribosyltransferase: pyrE (P0M12_19320).
* Orotidine 5'-phosphate <=> UMP. Orotidine 5'-phosphate <=> UMP + CO2 (R00965, EC 4.1.1.23). Catalysed by orotidine-5'-phosphate decarboxylase: pyrF (P0M12_26725).
* 4-Imidazolone-5-propanoate <=> N-Formimino-L-glutamate. 4-Imidazolone-5-propanoate + H2O <=> N-Formimino-L-glutamate (R02288, EC 3.5.2.7). Catalysed by imidazolonepropionase: hutI (P0M12_07520).
* N-Formimino-L-glutamate <=> L-Glutamate. N-Formimino-L-glutamate + H2O <=> L-Glutamate + Formamide (R02285, EC 3.5.3.8). Catalysed by formiminoglutamase: hutG (P0M12_07525).
* Isocitrate <=> Glyoxylate. Isocitrate <=> Succinate + Glyoxylate (R00479, EC 4.1.3.1). Catalysed by isocitrate/methylisocitrate lyase: aceA.
* (2S)-Lactyl-2-diphospho-5'-guanosine + 7,8-Didemethyl-8-hydroxy-5-deazariboflavin <=> Coenzyme F420-0. 7,8-Didemethyl-8-hydroxy-5-deazariboflavin + (2S)-Lactyl-2-diphospho-5'-guanosine <=> Coenzyme F420-0 + GMP (R09398, EC 2.7.8.28). Catalysed by LPPG:FO 2-phospho-L-lactate transferase: cofD (P0M12_23030).
* 7,8-Diaminononanoate <=> Dethiobiotin. ATP + 7,8-Diaminononanoate + CO2 <=> ADP + Orthophosphate + Dethiobiotin (R03182, EC 6.3.3.3). Catalysed by dethiobiotin synthetase: bioD (P0M12_29000).
* Dethiobiotin <=> Biotin. Dethiobiotin + Sulfur donor + 2 S-Adenosyl-L-methionine + 2 e- + 2 H+ <=> Biotin + 2 L-Methionine + 2 5'-Deoxyadenosine (R01078, EC 2.8.1.6). Catalysed by biotin synthase: bioB (P0M12_28920).
* L-Serine <=> O-Acetyl-L-serine. L-Serine + Acetyl-CoA <=> O-Acetyl-L-serine + CoA (R00586, EC 2.3.1.30). Catalysed by serine O-acetyltransferase: cysE (P0M12_17625).
* Meromycolic acid <=> Meromycoloyl-[acp Pks13]. ATP + Meromycolic acid + Acyl-carrier protein <=> AMP + Diphosphate + Meromycoloyl-[acp Pks13] (R13274, EC 6.2.1.-). Catalysed by fatty acyl-AMP ligase FadD32: fadD32 (P0M12_13240).
* Indoleglycerol phosphate <=> L-Tryptophan. L-Serine + Indoleglycerol phosphate <=> L-Tryptophan + D-Glyceraldehyde 3-phosphate + H2O (R02722, EC 4.2.1.20). Catalysed by tryptophan synthase alpha chain: trpA.
* 4-Fumarylacetoacetate <=> Acetoacetate + Fumarate. Acetoacetate + Fumarate <=> 4-Fumarylacetoacetate + H2O (R01364, EC 3.7.1.2). Catalysed by fumarylacetoacetase: fahA (P0M12_05685).
* Iminoaspartate <=> Quinolinate. Quinolinate + 2 H2O + Orthophosphate <=> Iminoaspartate + Glycerone phosphate (R04292, EC 2.5.1.72). Catalysed by quinolinate synthase: nadA (P0M12_28885).
* Propanoyl-CoA <=> Propenoyl-CoA. Propanoyl-CoA + Oxygen <=> Propenoyl-CoA + Hydrogen peroxide (R12356, EC 1.3.3.6). Catalysed by acyl-CoA oxidase: P0M12_20670.
* O-Phospho-L-homoserine <=> L-Threonine. O-Phospho-L-homoserine + H2O <=> L-Threonine + Orthophosphate (R01466, EC 4.2.3.1). Catalysed by threonine synthase: thrC (P0M12_01675).
* Pantothenate <=> D-4'-Phosphopantothenate. ATP + Pantothenate <=> ADP + D-4'-Phosphopantothenate (R03018, EC 2.7.1.33). Catalysed by type I pantothenate kinase: coaA (P0M12_03330).
* GTP <=> (8S)-3',8-Cyclo-7,8-dihydroguanosine 5'-triphosphate. GTP + S-Adenosyl-L-methionine + Reduced acceptor <=> (8S)-3',8-Cyclo-7,8-dihydroguanosine 5'-triphosphate + 5'-Deoxyadenosine + L-Methionine + Acceptor (R09394, EC 4.1.99.22). Catalysed by GTP 3',8-cyclase: moaA (P0M12_23705).
* (8S)-3',8-Cyclo-7,8-dihydroguanosine 5'-triphosphate <=> Precursor Z. (8S)-3',8-Cyclo-7,8-dihydroguanosine 5'-triphosphate + H2O <=> Precursor Z + Diphosphate (R11372, EC 4.6.1.17). Catalysed by cyclic pyranopterin monophosphate synthase: moaCB (P0M12_23695).
* 8-Amino-7-(carboxyamino)nonanoate <=> Dethiobiotin. 8-Amino-7-(carboxyamino)nonanoate + ATP <=> Dethiobiotin + ADP + Orthophosphate (R12934, EC 6.3.3.3). Catalysed by dethiobiotin synthetase: bioD.
* Glycolipid 4 <=> Glycolipid 5. UDP-alpha-D-galactofuranose + Glycolipid 4 <=> UDP + Glycolipid 5 (R12080, EC 2.4.1.288). Catalysed by galactofuranosylgalactofuranosylrhamnosyl-N-acetylglucosaminyl-diphospho-decaprenol beta-1,5/1,6-galactofuranosyltransferase: P0M12_13195, P0M12_13415.
* GDP-mannose <=> GDP-4-dehydro-6-deoxy-D-mannose. GDP-mannose <=> GDP-4-dehydro-6-deoxy-D-mannose + H2O (R00888, EC 4.2.1.47). Catalysed by GDPmannose 4,6-dehydratase: gmd (P0M12_18835), gmd (P0M12_18895).
* (R)-2-Methylmalate <=> 2-Methylmaleate. (R)-2-Methylmalate <=> 2-Methylmaleate + H2O (R03896, EC 4.2.1.35). Catalysed by 3-isopropylmalate/(R)-2-methylmalate dehydratase large subunit: leuC; 3-isopropylmalate/(R)-2-methylmalate dehydratase small subunit: leuD.
* 2-Methylmaleate <=> D-erythro-3-Methylmalate. 2-Methylmaleate + H2O <=> D-erythro-3-Methylmalate (R03898, EC 4.2.1.35). Catalysed by 3-isopropylmalate/(R)-2-methylmalate dehydratase large subunit: leuC; 3-isopropylmalate/(R)-2-methylmalate dehydratase small subunit: leuD.
* UDP-alpha-D-galactose <=> UDP-glucose. UDP-glucose <=> UDP-alpha-D-galactose (R00291, EC 5.1.3.2). Catalysed by UDP-glucose 4-epimerase: P0M12_20535, P0M12_28150.
* (S)-1-Pyrroline-5-carboxylate <=> L-Proline. L-Proline + NAD+ <=> (S)-1-Pyrroline-5-carboxylate + NADH + H+ (R01248, EC 1.5.1.2). Catalysed by pyrroline-5-carboxylate reductase: proC.
* 5-(2-Hydroxyethyl)-4-methylthiazole <=> 4-Methyl-5-(2-phosphooxyethyl)thiazole. ATP + 5-(2-Hydroxyethyl)-4-methylthiazole <=> ADP + 4-Methyl-5-(2-phosphooxyethyl)thiazole (R04448, EC 2.7.1.50). Catalysed by hydroxyethylthiazole kinase: thiM (P0M12_29685).
* delta-Carotene <=> alpha-Carotene (R06962, EC 5.5.1.19). Catalysed by lycopene beta-cyclase: P0M12_27030.
* Prephenate <=> Phenylpyruvate. Prephenate <=> Phenylpyruvate + H2O + CO2 (R01373, EC 4.2.1.51). Catalysed by prephenate dehydratase: pheA (P0M12_13075).
* 4-Aminobutanoate <=> Succinate semialdehyde. 4-Aminobutanoate + 2-Oxoglutarate <=> Succinate semialdehyde + L-Glutamate (R01648, EC 2.6.1.19). Catalysed by 4-aminobutyrate aminotransferase / (S)-3-amino-2-methylpropionate transaminase / 5-aminovalerate transaminase: gabT.
* alpha-D-Glucose 6-phosphate <=> D-Glucose 1-phosphate. D-Glucose 1-phosphate <=> alpha-D-Glucose 6-phosphate (R00959, EC 5.4.2.2). Catalysed by phosphoglucomutase: pgm.
* Benzaldehyde <=> Benzoate. Benzaldehyde + NAD+ + H2O <=> Benzoate + NADH + H+ (R01419, EC 1.2.1.28). Catalysed by benzaldehyde dehydrogenase (NAD): P0M12_09915.
* L-Arogenate <=> L-Phenylalanine. L-Arogenate <=> L-Phenylalanine + H2O + CO2 (R00691, EC 4.2.1.51). Catalysed by prephenate dehydratase: pheA.
* Hexadecanoic acid <=> Palmitoyl-CoA. ATP + Hexadecanoic acid + CoA <=> AMP + Palmitoyl-CoA + Diphosphate (R01280, EC 6.2.1.3). Catalysed by long-chain-fatty-acid---CoA ligase: P0M12_02555.
* Ubiquinone + NADH + H+ => Ubiquinol + NAD+. Ubiquinone + NADH + H+ + 4 H+ <=> Ubiquinol + NAD+ + 4 H+ (R11945, EC 7.1.1.2). Catalysed by NADH-quinone oxidoreductase subunit D: nuoD (P0M12_25505); NADH-quinone oxidoreductase subunit E: nuoE (P0M12_25500); NADH-quinone oxidoreductase subunit F: nuoF (P0M12_25495); NADH-quinone oxidoreductase subunit H: nuoH (P0M12_25485); NADH-quinone oxidoreductase subunit I: nuoI (P0M12_25480); NADH-quinone oxidoreductase subunit K: nuoK (P0M12_25470); NADH-quinone oxidoreductase subunit L: nuoL (P0M12_25465); NADH-quinone oxidoreductase subunit N: nuoN (P0M12_25455).
* D-Ribose 5-phosphate + D-Glyceraldehyde 3-phosphate + L-Glutamine <=> Pyridoxal phosphate. D-Ribose 5-phosphate + D-Glyceraldehyde 3-phosphate + L-Glutamine <=> Pyridoxal phosphate + L-Glutamate + 3 H2O + Orthophosphate (R10089, EC 4.3.3.6). Catalysed by pyridoxal 5'-phosphate synthase pdxS subunit: pdxS (P0M12_26245); pyridoxal 5'-phosphate synthase pdxT subunit: pdxT (P0M12_26280).
* 2-Oxoadipate <=> Glutaryl-CoA. 2-Oxoadipate + CoA + NAD+ <=> Glutaryl-CoA + CO2 + NADH + H+ (R01933, EC 1.2.1.-). Catalysed by dihydrolipoyl dehydrogenase: lpdA.
* (S)-3-Hydroxybutanoyl-CoA <=> (R)-3-Hydroxybutanoyl-CoA (R03276, EC 5.1.2.3). Catalysed by 3-hydroxyacyl-CoA dehydrogenase / enoyl-CoA hydratase / 3-hydroxybutyryl-CoA epimerase: P0M12_14180.
* 3-Oxopropanoate <=> beta-Alanine. beta-Alanine + 2-Oxoglutarate <=> 3-Oxopropanoate + L-Glutamate (R00908, EC 2.6.1.19). Catalysed by 4-aminobutyrate aminotransferase / (S)-3-amino-2-methylpropionate transaminase / 5-aminovalerate transaminase: gabT.
* Propanoyl-CoA <=> Propanoyl phosphate. Propanoyl-CoA + Orthophosphate <=> Propanoyl phosphate + CoA (R00921, EC 2.3.1.8). Catalysed by phosphate acetyltransferase: pta.
* Propanoyl-CoA <=> 2-Methylacetoacetyl-CoA. Propanoyl-CoA + Acetyl-CoA <=> CoA + 2-Methylacetoacetyl-CoA (R00927, EC 2.3.1.16). Catalysed by acetyl-CoA acyltransferase: P0M12_14275, P0M12_26080.
* 2,5-Dichloro-4-oxohex-2-enedioate <=> 2,5-Dichloro-carboxymethylenebut-2-en-4-olide. 2,5-Dichloro-carboxymethylenebut-2-en-4-olide + H2O <=> 2,5-Dichloro-4-oxohex-2-enedioate (R06835, EC 3.1.1.45). Catalysed by carboxymethylenebutenolidase: P0M12_08385, P0M12_09280.
* Fumarate <=> L-Aspartate. L-Aspartate <=> Fumarate + Ammonia (R00490, EC 4.3.1.1). Catalysed by aspartate ammonia-lyase: P0M12_08140.
* L-Glutamate <=> L-Glutamine. L-Glutamine + H2O <=> L-Glutamate + Ammonia (R00256, EC 3.5.1.2, 6.3.5.5). Catalysed by glutaminase: glsA (P0M12_26040); carbamoyl-phosphate synthase large subunit: carB; carbamoyl-phosphate synthase small subunit: carA; phosphoribosylformylglycinamidine synthase subunit PurQ / glutaminase: purQ.
* Pyridoxine <=> Pyridoxine phosphate. ATP + Pyridoxine <=> ADP + Pyridoxine phosphate (R01909, EC 2.7.1.35). Catalysed by pyridoxine kinase: thiD (P0M12_27885).
* Pyruvate <=> Acetyl-CoA. Pyruvate + CoA + NAD+ <=> Acetyl-CoA + CO2 + NADH + H+ (R00209, EC 1.2.1.104). Catalysed by dihydrolipoyl dehydrogenase: lpdA.
* Phosphoenolpyruvate <=> Pyruvate. Nucleoside triphosphate + Pyruvate <=> NDP + Phosphoenolpyruvate (R02320, EC 2.7.1.40). Catalysed by pyruvate kinase: pyk.
* Enolpyruvoyl-2-diphospho-5'-guanosine <=> Dehydro coenzyme F420-0. Enolpyruvoyl-2-diphospho-5'-guanosine + 7,8-Didemethyl-8-hydroxy-5-deazariboflavin <=> GMP + Dehydro coenzyme F420-0 (R12648, EC 2.7.8.28). Catalysed by LPPG:FO 2-phospho-L-lactate transferase: cofD.
* 2-Oxoglutarate <=> Succinyl-CoA. 2-Oxoglutarate + CoA + NAD+ <=> Succinyl-CoA + CO2 + NADH + H+ (R08549, EC 1.2.1.105). Catalysed by dihydrolipoyl dehydrogenase: lpdA.
* D-Glutamate <=> D-Glutamine. D-Glutamine + H2O <=> D-Glutamate + Ammonia (R01579, EC 3.5.1.2). Catalysed by glutaminase: glsA; phosphoribosylformylglycinamidine synthase subunit PurQ / glutaminase: purQ.
* 2-Hydroxy-2,4-pentadienoate <=> 2-Hydroxy-6-oxonona-2,4-diene-1,9-dioate. 2-Hydroxy-2,4-pentadienoate + Succinate <=> 2-Hydroxy-6-oxonona-2,4-diene-1,9-dioate + H2O (R02603, EC 3.7.1.14). Catalysed by 2-hydroxy-6-oxonona-2,4-dienedioate hydrolase: P0M12_13910.
* 2-Methylprop-2-enoyl-CoA <=> (S)-3-Hydroxyisobutyryl-CoA. 2-Methylprop-2-enoyl-CoA + H2O <=> (S)-3-Hydroxyisobutyryl-CoA (R04224, EC 4.2.1.17). Catalysed by 3-hydroxyacyl-CoA dehydrogenase / enoyl-CoA hydratase / 3-hydroxybutyryl-CoA epimerase: P0M12_14180.
* (S)-3-Hydroxyisobutyrate <=> (S)-Methylmalonate semialdehyde. (S)-3-Hydroxyisobutyrate + NAD+ <=> (S)-Methylmalonate semialdehyde + NADH + H+ (R05066, EC 1.1.1.31). Catalysed by 3-hydroxyisobutyrate dehydrogenase: mmsB (P0M12_01835).
* (S)-Methylmalonate semialdehyde <=> L-3-Aminoisobutanoate. L-3-Aminoisobutanoate + 2-Oxoglutarate <=> (S)-Methylmalonate semialdehyde + L-Glutamate (R04188, EC 2.6.1.22). Catalysed by 4-aminobutyrate aminotransferase / (S)-3-amino-2-methylpropionate transaminase / 5-aminovalerate transaminase: gabT.
